Lipoic acid metabolism - Mycobacterium canettii CIPT 140070008
KEGG pathway mcv00785
Organism: Mycobacterium canettii CIPT 140070008 (Prokaryotes > Bacteria > Actinomycetota > Mycobacterium)
Derived from the reference map by orthology, which does not show that the pathway is active here.
Class: Metabolism > Metabolism of cofactors and vitamins

Pyruvate oxidation, pyruvate => acetyl-CoA (module M00307, complete in this genome)
1. Pyruvate + Thiamin diphosphate => 2-(alpha-Hydroxyethyl)thiamine diphosphate. Pyruvate + Thiamin diphosphate <=> 2-(alpha-Hydroxyethyl)thiamine diphosphate + CO2 (R00014, EC 1.2.4.1). Catalysed by pyruvate dehydrogenase E1 component: aceE (BN43_31484).
2. 2-(alpha-Hydroxyethyl)thiamine diphosphate + Enzyme N6-(lipoyl)lysine <=> [Dihydrolipoyllysine-residue acetyltransferase] S-acetyldihydrolipoyllysine + Thiamin diphosphate (R03270, EC 1.2.4.1). Catalysed by pyruvate dehydrogenase E1 component: aceE.
3. [Dihydrolipoyllysine-residue acetyltransferase] S-acetyldihydrolipoyllysine => Acetyl-CoA + Enzyme N6-(dihydrolipoyl)lysine. Acetyl-CoA + Enzyme N6-(dihydrolipoyl)lysine <=> CoA + [Dihydrolipoyllysine-residue acetyltransferase] S-acetyldihydrolipoyllysine (R02569, EC 2.3.1.12). Catalysed by pyruvate dehydrogenase E2 component (dihydrolipoyllysine-residue acetyltransferase): dlaT (BN43_31450).
  Alternative to steps 1-3: Pyruvate => Acetyl-CoA. Pyruvate + CoA + NAD+ <=> Acetyl-CoA + CO2 + NADH + H+ (R00209, EC 1.2.1.104). Catalysed by pyruvate dehydrogenase E1 component: aceE; dihydrolipoyl dehydrogenase: lpd (BN43_10501); pyruvate dehydrogenase E2 component (dihydrolipoyllysine-residue acetyltransferase): dlaT.
4. Enzyme N6-(dihydrolipoyl)lysine <=> Enzyme N6-(lipoyl)lysine. Enzyme N6-(dihydrolipoyl)lysine + NAD+ <=> Enzyme N6-(lipoyl)lysine + NADH + H+ (R07618, EC 1.8.1.4). Catalysed by dihydrolipoyl dehydrogenase: lpd.

Lipoic acid biosynthesis, plants and bacteria, octanoyl-ACP => dihydrolipoyl-E2/H (module M00881, complete in this genome)
1. Octanoyl-[acp] => [Lipoyl-carrier protein E2]-N6-octanoyl-L-lysine. Octanoyl-[acp] + Lipoyl-carrier protein E2 <=> [Lipoyl-carrier protein E2]-N6-octanoyl-L-lysine + Acyl-carrier protein (R12427, EC 2.3.1.181). Catalysed by lipoyl(octanoyl) transferase: lipB (BN43_31452).
2. [Lipoyl-carrier protein E2]-N6-octanoyl-L-lysine => Enzyme N6-(dihydrolipoyl)lysine. [Lipoyl-carrier protein E2]-N6-octanoyl-L-lysine + [Fe-S] cluster scaffold protein carrying a [4Fe-4S]2+ cluster + 2 S-Adenosyl-L-methionine + 2 Reduced [2Fe-2S] ferredoxin + 8 H+ <=> Enzyme N6-(dihydrolipoyl)lysine + [Fe-S] cluster scaffold protein + 2 Hydrogen sulfide + 4 Fe2+ + 2 L-Methionine + 2 5'-Deoxyadenosine + 2 Oxidized [2Fe-2S] ferredoxin (R12423, EC 2.8.1.8). Catalysed by lipoyl synthase: lipA (BN43_31453).
3. From the substrate of step 1: Octanoyl-[acp] => [Glycine cleavage system H]-N6-octanoyl-L-lysine. Octanoyl-[acp] + Glycine cleavage system H <=> [Glycine cleavage system H]-N6-octanoyl-L-lysine + Acyl-carrier protein (R12428, EC 2.3.1.181). Catalysed by lipoyl(octanoyl) transferase: lipB.
4. [Glycine cleavage system H]-N6-octanoyl-L-lysine => Dihydrolipoylprotein. [Glycine cleavage system H]-N6-octanoyl-L-lysine + [Fe-S] cluster scaffold protein carrying a [4Fe-4S]2+ cluster + 2 S-Adenosyl-L-methionine + 2 Reduced [2Fe-2S] ferredoxin + 8 H+ <=> Dihydrolipoylprotein + [Fe-S] cluster scaffold protein + 2 Hydrogen sulfide + 4 Fe2+ + 2 L-Methionine + 2 5'-Deoxyadenosine + 2 Oxidized [2Fe-2S] ferredoxin (R12424, EC 2.8.1.8). Catalysed by lipoyl synthase: lipA.

Glycine cleavage system (module M00621, complete in this genome)
1. Glycine + Lipoylprotein <=> [Protein]-S8-aminomethyldihydrolipoyllysine + CO2 (R03425, EC 1.4.4.2). Catalysed by glycine cleavage system P protein (glycine dehydrogenase): gcvP (BN43_30970).
2. [Protein]-S8-aminomethyldihydrolipoyllysine + Tetrahydrofolate <=> Dihydrolipoylprotein + 5,10-Methylenetetrahydrofolate + Ammonia (R04125, EC 2.1.2.10). Catalysed by glycine cleavage system T protein (aminomethyltransferase): gcvT (BN43_31445).
3. Dihydrolipoylprotein <=> Lipoylprotein. Dihydrolipoylprotein + NAD+ <=> Lipoylprotein + NADH + H+ (R03815, EC 1.8.1.4). Catalysed by dihydrolipoyl dehydrogenase: lpd.
4. From the substrate of step 2: Glycine + Tetrahydrofolate => Ammonia + 5,10-Methylenetetrahydrofolate. Glycine + Tetrahydrofolate + NAD+ <=> 5,10-Methylenetetrahydrofolate + Ammonia + CO2 + NADH + H+ (R01221, EC 1.4.1.27). Catalysed by glycine cleavage system P protein (glycine dehydrogenase): gcvP; dihydrolipoyl dehydrogenase: lpd; glycine cleavage system T protein (aminomethyltransferase): gcvT; glycine cleavage system H protein: gcvH (BN43_30964).

Further reactions
  Links Enzyme N6-(dihydrolipoyl)lysine + 2-Methylpropanoyl-CoA and [Dihydrolipoyllysine-residue (2-methylpropanoyl)transferase] S-(2-methylpropanoyl)dihydrolipoyllysine. 2-Methylpropanoyl-CoA + Enzyme N6-(dihydrolipoyl)lysine <=> CoA + [Dihydrolipoyllysine-residue (2-methylpropanoyl)transferase] S-(2-methylpropanoyl)dihydrolipoyllysine (R02662, EC 2.3.1.168). Catalysed by 2-oxoisovalerate dehydrogenase E2 component (dihydrolipoyl transacylase): pdhC (BN43_40161).
  Links Enzyme N6-(dihydrolipoyl)lysine + (S)-2-Methylbutanoyl-CoA and [Dihydrolipoyllysine-residue (2-methylpropanoyl)transferase] S-(2-methylbutanoyl)dihydrolipoyllysine. (S)-2-Methylbutanoyl-CoA + Enzyme N6-(dihydrolipoyl)lysine <=> CoA + [Dihydrolipoyllysine-residue (2-methylpropanoyl)transferase] S-(2-methylbutanoyl)dihydrolipoyllysine (R03174, EC 2.3.1.168). Catalysed by 2-oxoisovalerate dehydrogenase E2 component (dihydrolipoyl transacylase): pdhC.
  Links Enzyme N6-(dihydrolipoyl)lysine + 3-Methylbutanoyl-CoA and [Dihydrolipoyllysine-residue (2-methylpropanoyl)transferase] S-(3-methylbutanoyl)dihydrolipoyllysine. 3-Methylbutanoyl-CoA + Enzyme N6-(dihydrolipoyl)lysine <=> CoA + [Dihydrolipoyllysine-residue (2-methylpropanoyl)transferase] S-(3-methylbutanoyl)dihydrolipoyllysine (R04097, EC 2.3.1.168). Catalysed by 2-oxoisovalerate dehydrogenase E2 component (dihydrolipoyl transacylase): pdhC.
  2-Oxoglutarate + Thiamin diphosphate => 3-Carboxy-1-hydroxypropyl-ThPP. 2-Oxoglutarate + Thiamin diphosphate <=> 3-Carboxy-1-hydroxypropyl-ThPP + CO2 (R00621, EC 1.2.4.2). Catalysed by multifunctional 2-oxoglutarate metabolism enzyme: kgd (BN43_30323).
  3-Carboxy-1-hydroxypropyl-ThPP + Enzyme N6-(lipoyl)lysine <=> [Dihydrolipoyllysine-residue succinyltransferase] S-succinyldihydrolipoyllysine + Thiamin diphosphate (R03316, EC 1.2.4.2). Catalysed by multifunctional 2-oxoglutarate metabolism enzyme: kgd.
  Links Thiamin diphosphate + 3-Methyl-2-oxobutanoic acid and 2-Methyl-1-hydroxypropyl-ThPP. 3-Methyl-2-oxobutanoic acid + Thiamin diphosphate <=> 2-Methyl-1-hydroxypropyl-ThPP + CO2 (R07599, EC 1.2.4.4). Catalysed by 2-oxoisovalerate dehydrogenase E1 component subunit alpha: pdhA (BN43_40163); 2-oxoisovalerate dehydrogenase E1 component subunit beta: pdhB (BN43_40162).
  Links 2-Methyl-1-hydroxypropyl-ThPP + Enzyme N6-(lipoyl)lysine and Thiamin diphosphate + [Dihydrolipoyllysine-residue (2-methylpropanoyl)transferase] S-(2-methylpropanoyl)dihydrolipoyllysine. 2-Methyl-1-hydroxypropyl-ThPP + Enzyme N6-(lipoyl)lysine <=> [Dihydrolipoyllysine-residue (2-methylpropanoyl)transferase] S-(2-methylpropanoyl)dihydrolipoyllysine + Thiamin diphosphate (R07600, EC 1.2.4.4). Catalysed by 2-oxoisovalerate dehydrogenase E1 component subunit alpha: pdhA; 2-oxoisovalerate dehydrogenase E1 component subunit beta: pdhB.
  Links Thiamin diphosphate + 4-Methyl-2-oxopentanoate and 3-Methyl-1-hydroxybutyl-ThPP. 4-Methyl-2-oxopentanoate + Thiamin diphosphate <=> 3-Methyl-1-hydroxybutyl-ThPP + CO2 (R07601, EC 1.2.4.4). Catalysed by 2-oxoisovalerate dehydrogenase E1 component subunit alpha: pdhA; 2-oxoisovalerate dehydrogenase E1 component subunit beta: pdhB.
  Links 3-Methyl-1-hydroxybutyl-ThPP + Enzyme N6-(lipoyl)lysine and Thiamin diphosphate + [Dihydrolipoyllysine-residue (2-methylpropanoyl)transferase] S-(3-methylbutanoyl)dihydrolipoyllysine. 3-Methyl-1-hydroxybutyl-ThPP + Enzyme N6-(lipoyl)lysine <=> [Dihydrolipoyllysine-residue (2-methylpropanoyl)transferase] S-(3-methylbutanoyl)dihydrolipoyllysine + Thiamin diphosphate (R07602, EC 1.2.4.4). Catalysed by 2-oxoisovalerate dehydrogenase E1 component subunit alpha: pdhA; 2-oxoisovalerate dehydrogenase E1 component subunit beta: pdhB.
  Links Thiamin diphosphate + (S)-3-Methyl-2-oxopentanoic acid and 2-Methyl-1-hydroxybutyl-ThPP. (S)-3-Methyl-2-oxopentanoic acid + Thiamin diphosphate <=> 2-Methyl-1-hydroxybutyl-ThPP + CO2 (R07603, EC 1.2.4.4). Catalysed by 2-oxoisovalerate dehydrogenase E1 component subunit alpha: pdhA; 2-oxoisovalerate dehydrogenase E1 component subunit beta: pdhB.
  Links 2-Methyl-1-hydroxybutyl-ThPP + Enzyme N6-(lipoyl)lysine and Thiamin diphosphate + [Dihydrolipoyllysine-residue (2-methylpropanoyl)transferase] S-(2-methylbutanoyl)dihydrolipoyllysine. 2-Methyl-1-hydroxybutyl-ThPP + Enzyme N6-(lipoyl)lysine <=> [Dihydrolipoyllysine-residue (2-methylpropanoyl)transferase] S-(2-methylbutanoyl)dihydrolipoyllysine + Thiamin diphosphate (R07604, EC 1.2.4.4). Catalysed by 2-oxoisovalerate dehydrogenase E1 component subunit alpha: pdhA; 2-oxoisovalerate dehydrogenase E1 component subunit beta: pdhB.
  [Dihydrolipoyllysine-residue succinyltransferase] S-succinyldihydrolipoyllysine => Succinyl-CoA + Enzyme N6-(dihydrolipoyl)lysine. Succinyl-CoA + Enzyme N6-(dihydrolipoyl)lysine <=> CoA + [Dihydrolipoyllysine-residue succinyltransferase] S-succinyldihydrolipoyllysine (R02570, EC 2.3.1.61). Catalysed by multifunctional 2-oxoglutarate metabolism enzyme: kgd.

Modules complete in this genome
  Glycine cleavage system (M00621)
  Pyruvate oxidation, pyruvate => acetyl-CoA (M00307)
  Lipoic acid biosynthesis, plants and bacteria, octanoyl-ACP => dihydrolipoyl-E2/H (M00881)
